Exchange and demand reactions in an organism or community that the file does not name
Subsystem of lane122s000537_shovill (franciscozorrilla/soil_auxo), a genome-scale metabolic model of an organism or community that the file does not name. It holds 204 reactions.

Boundary reactions, cytosol, leaves the system: 4-Hydroxy-benzyl alcohol; Heme O C49H56FeN4O5; Lipoate (protein bound); Molybdate; Siroheme.

Boundary reactions, extracellular space, both ways: (R)-Propane-1,2-diol; 1,4-alpha-D-glucan; 1,5-Diaminopentane; 2',3'-Cyclic AMP; 2',3'-Cyclic CMP; 2',3'-Cyclic GMP; 2',3'-Cyclic UMP; 2 Hydroxymethyl phenol; 2 methyl butanoic acid; 2 methylbutyraldehyde; 3 AMP; 3 CMP; 3-Methylbutanoic acid; 3 UMP; 4-Aminobutanoate; 4-Amino-5-hydroxymethyl-2-methylpyrimidine; Trans 4 Hydroxy L proline; L-alanine-L-glutamate; Alpha L Arabinan; L-Cysteate; L Arabinitol; L Arabinitol; Acetate; Acetaldehyde; N-Acetyl-D-glucosamine; N-Acetyl-L-glutamate; N-Acetyl-D-mannosamine; N-Acetylneuraminate; R Acetoin; Adenine; Adenosine; Beta-Alanine; Ala L asp L; Ala L glu L; D-Alanine; L-Alanine; N-Acetyl-D-glucosamine(anhydrous)N-Acetylmuramic acid; L-Arabinose; Arbutin; L-Arginine; L-Ascorbate; L-Asparagine; Biotin; Butyrate (n-C4:0); Butanesulfonate; Butanesulfonate; Benzoate; Calcium; Cellobiose; Cys Gly; Choline; N,N'-diacetylchitobiose; Citrate; Chloride; CO2; Co2+; Copper; L-Cysteine; Cytidine; Deoxycytidine; Dextrin; Deoxyribose; Ethanesulfonate; Ethanesulfonate; Ethanol; Fe2+; Iron (Fe3+); Ferrypyoverdine P putida KT2440 specific; Folate; Formate; D-Fructose; L-Fucose; Sn-Glycero-3-phosphocholine; Glycerophosphoserine; D-Galactose; Galactomannan(n=4 repeat units mannose, alpha-1,4 man); Galactomannan(n=6 repeat units mannose, alpha-1,4 man); Galactitol; D-Galacturonate; D-Glucosamine; Glycolaldehyde; D-Glucose; Glucomannan (n=4 repeat units, glc beta-1,4 man); Glucomannan (n=6 repeat units, glc beta-1,4 man); D Gluconate; D-Gluconate; D-Glucuronate; L-Glutamine; L-Glutamate; Beta-1,3/1,4-glucan (Barley, n=4, Glc beta1->3,4 Glc); Beta-1,3/1,4-glucan (Barley, n=6, Glc beta1->3,4 Glc); Gly asn L; Gly asp L; Glycine; Gly glu L; Gly pro L C7H12N2O3; Glycine betaine; Glycerol 3-phosphate; Glycerol; Glycolate; Guanosine; Oxidized glutathione; Reduced glutathione; Guanine; Hydrogen; Hydrogen peroxide; H2O; Hydrogen sulfide; H+; Hydroxylamine; Hydroquinone; Hypoxanthine; Indole 3 acetaldehyde; L-Isoleucine; Myo-Inositol; Isethionic acid; Isethionate; Potassium; Lactose; L-Leucine; Lipoate; Laminaribiose; L-Lysine; Alpha Methyl D glucoside; L-Malate; Maltose; Maltotriose; Maltotetraose; D-Mannose; 2(alpha-D-Mannosyl)-D-glycerate; Mannotetraose; Beta Methylglucoside; Melibiose; Methanol; Met L ala L C8H16N2O3S; D-Methionine; L-Methionine; L methionine R oxide; L Methionine S oxide; Magnesium; Manganese; D-Mannitol; Molybdate; Methanesulfonate; Nitrogen; Ammonium; NMN; Nitrite; Nitrate; Nitric oxide.

Boundary reactions, extracellular space, both ways: O2; Octadecenoate (n-C18:1); Ornithine; Oxalate; Phenylacetaldehyde; L-Phenylalanine; Phosphate; Propionate (n-C3:0); Propanoyl phosphate; 1-Propanol; L-Proline; L-Prolinylglycine; Putrescine; Pyridoxine; Pyoverdine P putida specific; Pyruvate; Raffinose; D-Ribose; L-Rhamnose; N Ribosylnicotinamide; Sulfur; Salicin; D-Sorbitol; D-Serine; L-Serine; Sulfite; Sulfate; Spermidine; Sucrose; Sulfoacetate; Sulfoacetate; Taurine; Thiamin; L-Threonine; Thymidine; Trehalose; L-Tryptophan; Thiosulfate; L-Tyrosine; Urate; Uridine; L-Valine; Xanthine; Xylotriose; D-Xylose; Xylan (4 backbone units, 1 glcur side chain); Xylan (8 backbone units, 2 glcur side chain); Xylobiose; Zinc.